Peptide metabolism in Homo sapiens (part 1 of 2)
Subsystem of blankName (saracardoso/Metabolic_Models), a genome-scale metabolic model of Homo sapiens. It holds 242 reactions.

reaction | equation | compartment | EC | gene rule | PMID
Metabolism (Formation/Degradation) of AlaArgCys | 2 H2O + Alanyl-Arginyl-Cysteine => alanine + arginine + cysteine | cytosol | - | - | - Closed in the default model.
Metabolism (Formation/Degradation) of AlaArgGly | 2 H2O + Alanyl-Arginyl-Glycine <=> alanine + arginine + glycine | cytosol | - | - | -
Metabolism (Formation/Degradation) of AlaAsnLeu | 2 H2O + Alanyl-Asparaginyl-Leucine <=> alanine + asparagine + leucine | cytosol | - | - | -
Metabolism (Formation/Degradation) of AlaGlyLys | 2 H2O + Alanyl-Glycyl-Lysine <=> alanine + glycine + lysine | cytosol | - | - | -
Metabolism (Formation/Degradation) of SerGlyGlu | 2 H2O + Seryl-Glycyl-Glutamate <=> glutamate + glycine + serine | cytosol | - | - | -
Metabolism (Formation/Degradation) of GluIleLys | 2 H2O + Glutamyl-Isoleucyl-Lysine <=> glutamate + isoleucine + lysine | cytosol | - | - | -
Metabolism (Formation/Degradation) of IleGlnGlu | 2 H2O + Isolecyl-Glutaminyl-Glutamate <=> glutamate + glutamine + isoleucine | cytosol | - | - | -
Metabolism (Formation/Degradation) of IleArgIle | 2 H2O + Isoleucyl-Arginyl-Isoleucine <=> arginine + 2 isoleucine | cytosol | - | - | -
Metabolism (Formation/Degradation) of ArgAlaAla | arginine + D-alanyl-D-alanine => H2O + Arginyl-Alanyl-Alanine | cytosol | - | - | - Closed in the default model.
Metabolism (Formation/Degradation) of ArgGlyGly | arginine + Glycyl-Glycine <=> H2O + Arginyl-Glycyl-Glycine | cytosol | - | - | -
Metabolism (Formation/Degradation) of ValArgGly | 2 H2O + Valyl-Arginyl-Glycine <=> arginine + glycine + valine | cytosol | - | - | -
Metabolism (Formation/Degradation) of MetMetIle | 2 H2O + Methionyl-Methionyl-Isoleucine <=> isoleucine + 2 methionine | cytosol | - | - | -
Metabolism (Formation/Degradation) of LeuAspLys | 2 H2O + Leucyl-Aspartyl-Lysine <=> aspartate + leucine + lysine | cytosol | - | - | -
Metabolism (Formation/Degradation) of TrpAspAsp | 2 H2O + Tryptophanyl-Aspartyl-Aspartate <=> 2 aspartate + tryptophan | cytosol | - | - | -
Metabolism (Formation/Degradation) of TrpGlyLeu | tryptophan + Glycylleucine => H2O + Tryptophanyl-Glycyl-Leucine | cytosol | - | - | - Closed in the default model.
Metabolism (Formation/Degradation) of TrpGlyPhe | tryptophan + Glycyl-Phenylalanine => H2O + Tryptophanyl-Glycyl-Phenylalanine | cytosol | - | - | - Closed in the default model.
Metabolism (Formation/Degradation) of TrpProGly | tryptophan + L-Prolinylglycine => H+ + H2O + Tryptophanyl-Prolyl-Glycine | cytosol | - | - | - Closed in the default model.
Metabolism (Formation/Degradation) of LysLysLys | 2 H2O + Lysyl-Lysyl-Lysine <=> 3 lysine | cytosol | - | - | -
Metabolism (Formation/Degradation) of AlaHisAla | 2 H2O + Alanyl-Histidyl-Alanine => 2 alanine + histidine | cytosol | - | - | - Closed in the default model.
Metabolism (Formation/Degradation) of ProHistyr | 2 H2O + Prolyl-Histidyl-Tyrosine <=> H+ + histidine + proline + tyrosine | cytosol | - | - | -
Metabolism (Formation/Degradation) of AlaLysThr | 2 H2O + Alanyl-Lysine-Threonine => alanine + lysine + threonine | cytosol | - | - | - Closed in the default model.
Metabolism (Formation/Degradation) of ArgAlaPhe | 2 H2O + Arginyl-Alanine-Phenylalanine => alanine + arginine + phenylalanine | cytosol | - | - | - Closed in the default model.
Metabolism (Formation/Degradation) of ArgAlaThr | 2 H2O + Arginyl-Alanyl-Threonine => alanine + arginine + threonine | cytosol | - | - | - Closed in the default model.
Metabolism (Formation/Degradation) of ArgArg | H2O + Arginyl-Arginine => 2 arginine | cytosol | - | - | - Closed in the default model.
Metabolism (Formation/Degradation) of ArgArgLys | 2 H2O + Arginyl-Arginyl-Lysine => 2 arginine + lysine | cytosol | - | - | - Closed in the default model.
Metabolism (Formation/Degradation) of ArgArgMet | 2 H2O + Arginyl-Arginyl-Metheonine => 2 arginine + methionine | cytosol | - | - | - Closed in the default model.
Metabolism (Formation/Degradation) of ArgCysGly | 2 H2O + Arginyl-Cystinyl-Glycine => arginine + cysteine + glycine | cytosol | - | - | - Closed in the default model.
Metabolism (Formation/Degradation) of ArgCysSer | 2 H2O + Arginyl-Cystinyl-Serine => arginine + cysteine + serine | cytosol | - | - | - Closed in the default model.
Metabolism (Formation/Degradation) of ArgGluGlu | 2 H2O + Arginyl-Glutamyl-Glutamate => arginine + 2 glutamate | cytosol | - | - | - Closed in the default model.
Metabolism (Formation/Degradation) of ArgGluPro | 2 H2O + Arginyl-Glutamyl-Proline => arginine + glutamate + proline | cytosol | - | - | - Closed in the default model.
Metabolism (Formation/Degradation) of ArgHisThr | 2 H2O + Arginyl-Histidyl-Threonine => arginine + histidine + threonine | cytosol | - | - | - Closed in the default model.
Metabolism (Formation/Degradation) of ArgLeuPhe | 2 H2O + Arginyl-Leucyl-Phenylalanine => arginine + leucine + phenylalanine | cytosol | - | - | - Closed in the default model.
Metabolism (Formation/Degradation) of ArgLysAsp | 2 H2O + Arginyl-Lysyl-Aspartate => arginine + aspartate + lysine | cytosol | - | - | - Closed in the default model.
Metabolism (Formation/Degradation) of ArgPheArg | 2 H2O + Arginyl-Phenylalanine-Arginine => 2 arginine + phenylalanine | cytosol | - | - | - Closed in the default model.
Metabolism (Formation/Degradation) of ArgProMet | 2 H2O + Arginyl-Prolyl-Methionine => arginine + methionine + proline | cytosol | - | - | - Closed in the default model.
Metabolism (Formation/Degradation) of ArgProThr | 2 H2O + Arginyl-Prolyl-Threonine => arginine + proline + threonine | cytosol | - | - | - Closed in the default model.
Metabolism (Formation/Degradation) of ArgSerSer | 2 H2O + Arginyl-Seryl-Serine => arginine + 2 serine | cytosol | - | - | - Closed in the default model.
Metabolism (Formation/Degradation) of ArgtyrVal | 2 H2O + Argtyrval => arginine + tyrosine + valine | cytosol | - | - | - Closed in the default model.
Metabolism (Formation/Degradation) of ArgValCys | 2 H2O + Arginyl-Valyl-Cysteine => arginine + cysteine + valine | cytosol | - | - | - Closed in the default model.
Metabolism (Formation/Degradation) of ArgValTrp | 2 H2O + Arginyl-Valyl-Tryptophan => arginine + tryptophan + valine | cytosol | - | - | - Closed in the default model.
Metabolism (Formation/Degradation) of AsnAsnArg | 2 H2O + Asparaginyl-Asparaginyl-Arginine => arginine + 2 asparagine | cytosol | - | - | - Closed in the default model.
Metabolism (Formation/Degradation) of AsnCysCys | 2 H2O + Asparaginyl-Cysteinyl-Cysteine => asparagine + 2 cysteine | cytosol | - | - | - Closed in the default model.
Metabolism (Formation/Degradation) of AsnMetPro | 2 H2O + Asparaginyl-Methionyl-Proline => asparagine + methionine + proline | cytosol | - | - | - Closed in the default model.
Metabolism (Formation/Degradation) of AsnPheAsp | 2 H2O + Asparaginyl-Phenylalanyl-Aspartate => asparagine + aspartate + phenylalanine | cytosol | - | - | - Closed in the default model.
Metabolism (Formation/Degradation) of AsnPheCys | 2 H2O + Asparaginyl-Phenylalanyl-Cysteine => asparagine + cysteine + phenylalanine | cytosol | - | - | - Closed in the default model.
Metabolism (Formation/Degradation) of AsntyrGly | 2 H2O + Asparaginyl-Tyrosyl-Glycine => asparagine + glycine + tyrosine | cytosol | - | - | - Closed in the default model.
Metabolism (Formation/Degradation) of AsntyrPhe | 2 H2O + Asparaginyl-Tyrosyl-Phenylalanine => asparagine + phenylalanine + tyrosine | cytosol | - | - | - Closed in the default model.
Metabolism (Formation/Degradation) of AsntyrThr | 2 H2O + Asparaginyl-Tyrosyl-Threonine => asparagine + threonine + tyrosine | cytosol | - | - | - Closed in the default model.
Metabolism (Formation/Degradation) of AspAlaArg | 2 H2O + Asparaginyl-Alanyl-Arginine => alanine + arginine + aspartate | cytosol | - | - | - Closed in the default model.
Metabolism (Formation/Degradation) of AspAsnGlu | 2 H2O + Aspartyl-Asparaginyl-Glutamate => asparagine + aspartate + glutamate | cytosol | - | - | - Closed in the default model.
Metabolism (Formation/Degradation) of AspGlu | H2O + Aspartyl-Glutamate => aspartate + glutamate | cytosol | - | - | - Closed in the default model.
Metabolism (Formation/Degradation) of AspGluPro | 2 H2O + Aspartyl-Glutamyl-Proline => aspartate + glutamate + proline | cytosol | - | - | - Closed in the default model.
Metabolism (Formation/Degradation) of AspGluTrp | 2 H2O + Aspartyl-Glutamyl-Tryptophan => aspartate + glutamate + tryptophan | cytosol | - | - | - Closed in the default model.
Metabolism (Formation/Degradation) of AspHisCys | 2 H2O + Aspartyl-Histidyl-Cysteine => aspartate + cysteine + histidine | cytosol | - | - | - Closed in the default model.
Metabolism (Formation/Degradation) of AspHisPro | 2 H2O + Aspartyl-Histidyl-Proline => aspartate + histidine + proline | cytosol | - | - | - Closed in the default model.
Metabolism (Formation/Degradation) of AspLysGlu | 2 H2O + Aspartyl-Lysyl-Glutamate => aspartate + glutamate + lysine | cytosol | - | - | - Closed in the default model.
Metabolism (Formation/Degradation) of AspLysHis | 2 H2O + Aspartyl-Lysyl-Histidine => aspartate + histidine + lysine | cytosol | - | - | - Closed in the default model.
Metabolism (Formation/Degradation) of AspMetAsp | 2 H2O + Aspartyl-Methionyl-Aspartate => 2 aspartate + methionine | cytosol | - | - | - Closed in the default model.
Metabolism (Formation/Degradation) of AspProLys | 2 H2O + Aspartyl-Prolyl-Lysine => aspartate + lysine + proline | cytosol | - | - | - Closed in the default model.
Metabolism (Formation/Degradation) of AspValAsn | 2 H2O + Aspartyl-Valyl-Asparagine => asparagine + aspartate + valine | cytosol | - | - | - Closed in the default model.
Metabolism (Formation/Degradation) of CysAsnMet | 2 H2O + Cystyl-Asparaginyl-Methionine => asparagine + cysteine + methionine | cytosol | - | - | - Closed in the default model.
Metabolism (Formation/Degradation) of CysAspPhe | 2 H2O + Cystyl-Aspartyl-Phenylalanine => aspartate + cysteine + phenylalanine | cytosol | - | - | - Closed in the default model.
Metabolism (Formation/Degradation) of CysCys | H2O + Cystyl-Cysteine => 2 cysteine | cytosol | - | - | - Closed in the default model.
Metabolism (Formation/Degradation) of CysGlnMet | 2 H2O + Cystyl-Glutaminyl-Methionine => cysteine + glutamine + methionine | cytosol | - | - | - Closed in the default model.
Metabolism (Formation/Degradation) of CysGluHis | 2 H2O + Cystyl-Glutamyl-Histidine => cysteine + glutamate + histidine | cytosol | - | - | - Closed in the default model.
Metabolism (Formation/Degradation) of CysGluTrp | 2 H2O + Cystyl-Glutamyl-Tryptophan => cysteine + glutamate + tryptophan | cytosol | - | - | - Closed in the default model.
Metabolism (Formation/Degradation) of CysLeuThr | 2 H2O + Cystyl-Leucyl-Threonine => cysteine + leucine + threonine | cytosol | - | - | - Closed in the default model.
Metabolism (Formation/Degradation) of CysSerMet | 2 H2O + Cystyl-Seryl-Methionine => cysteine + methionine + serine | cytosol | - | - | - Closed in the default model.
Metabolism (Formation/Degradation) of CystyrAsn | 2 H2O + Cystyl-Tyrosyl-Asparagine => asparagine + cysteine + tyrosine | cytosol | - | - | - Closed in the default model.
Metabolism (Formation/Degradation) of GlnAsnGln | 2 H2O + Glutaminyl-Asparaginyl-Glutamine => asparagine + 2 glutamine | cytosol | - | - | - Closed in the default model.
Metabolism (Formation/Degradation) of GlnHisHis | 2 H2O + Glutaminyl-Histidyl-Histidine => glutamine + 2 histidine | cytosol | - | - | - Closed in the default model.
Metabolism (Formation/Degradation) of GlnHisLys | 2 H2O + Glutaminyl-Histidyl-Lysine => glutamine + histidine + lysine | cytosol | - | - | - Closed in the default model.
Metabolism (Formation/Degradation) of GlnLysLys | 2 H2O + Glutaminyl-Lysyl-Lysine => glutamine + 2 lysine | cytosol | - | - | - Closed in the default model.
Metabolism (Formation/Degradation) of GlnLysTrp | 2 H2O + Glutaminyl-Lysyl-Tryptophan => glutamine + lysine + tryptophan | cytosol | - | - | - Closed in the default model.
Metabolism (Formation/Degradation) of GlnProGlu | 2 H2O + Glutaminyl-Prolyl-Glutamate => glutamate + glutamine + proline | cytosol | - | - | - Closed in the default model.
Metabolism (Formation/Degradation) of GlnTrpGlu | 2 H2O + Glutaminyl-Tryptophanyl-Glutamate => glutamate + glutamine + tryptophan | cytosol | - | - | - Closed in the default model.
Metabolism (Formation/Degradation) of GlntyrLeu | 2 H2O + Glutaminyl-Tyrosyl-Leucine => glutamine + leucine + tyrosine | cytosol | - | - | - Closed in the default model.
Metabolism (Formation/Degradation) of GluArgLeu | 2 H2O + Glutaminyl-Arginyl-Leucine => arginine + glutamate + leucine | cytosol | - | - | - Closed in the default model.
Metabolism (Formation/Degradation) of GluAsnLeu | 2 H2O + Glutaminyl-Asparaginyl-Leucine => asparagine + glutamate + leucine | cytosol | - | - | - Closed in the default model.
Metabolism (Formation/Degradation) of GluGlu | H2O + Glutamyl-Glutamate => 2 glutamate | cytosol | - | - | - Closed in the default model.
Metabolism (Formation/Degradation) of GluLeu | H2O + Glutamyl-Leucine => glutamate + leucine | cytosol | - | - | - Closed in the default model.
Metabolism (Formation/Degradation) of GluMet | H2O + Glutamyl-Methionine => glutamate + methionine | cytosol | - | - | - Closed in the default model.
Metabolism (Formation/Degradation) of GluMetHis | 2 H2O + Glutamyl-Methioninyl-Histidine => glutamate + histidine + methionine | cytosol | - | - | - Closed in the default model.
Metabolism (Formation/Degradation) of GluThr | H2O + Glutamyl-Threonine => glutamate + threonine | cytosol | - | - | - Closed in the default model.
Metabolism (Formation/Degradation) of GluThrLys | 2 H2O + Glutamyl-Threonyl-Lysine => glutamate + lysine + threonine | cytosol | - | - | - Closed in the default model.
Metabolism (Formation/Degradation) of GluTrpAla | 2 H2O + Glutamyl-Tryptophanyl-Alanine => alanine + glutamate + tryptophan | cytosol | - | - | - Closed in the default model.
Metabolism (Formation/Degradation) of GlyHisAsn | 2 H2O + Glycyl-Histidyl-Asparagine => asparagine + glycine + histidine | cytosol | - | - | - Closed in the default model.
Metabolism (Formation/Degradation) of GlyHisLys | 2 H2O + Glycyl-Histidyl-Lysine => glycine + histidine + lysine | cytosol | - | - | - Closed in the default model.
Metabolism (Formation/Degradation) of GlyLysCys | 2 H2O + Glycyl-Lysyl-Cysteine => cysteine + glycine + lysine | cytosol | - | - | - Closed in the default model.
Metabolism (Formation/Degradation) of GlyLysPhe | 2 H2O + Glycyl-Lysyl-Phenylalanine => glycine + lysine + phenylalanine | cytosol | - | - | - Closed in the default model.
Metabolism (Formation/Degradation) of GlytyrLys | 2 H2O + Glycyl-Tyrosyl-Lysine => glycine + lysine + tyrosine | cytosol | - | - | - Closed in the default model.
Metabolism (Formation/Degradation) of GlyValHis | 2 H2O + Glycyl-Valyl-Histidine => glycine + histidine + valine | cytosol | - | - | - Closed in the default model.
Metabolism (Formation/Degradation) of HisArgCys | 2 H2O + Histidyl-Arginyl-Cysteine => arginine + cysteine + histidine | cytosol | - | - | - Closed in the default model.
Metabolism (Formation/Degradation) of HisArgSer | 2 H2O + Histidyl-Arginyl-Serine => arginine + histidine + serine | cytosol | - | - | - Closed in the default model.
Metabolism (Formation/Degradation) of HisAsp | H2O + Histidyl-Aspartate => aspartate + histidine | cytosol | - | - | - Closed in the default model.
Metabolism (Formation/Degradation) of HisCysCys | 2 H2O + Histidyl-Cystyl-Cysteine => 2 cysteine + histidine | cytosol | - | - | - Closed in the default model.
Metabolism (Formation/Degradation) of HisGlnAla | 2 H2O + Histidyl-Glutaminyl-Alanine => alanine + glutamine + histidine | cytosol | - | - | - Closed in the default model.
Metabolism (Formation/Degradation) of HisGlu | H2O + Histidyl-Glutamate => glutamate + histidine | cytosol | - | - | - Closed in the default model.
Metabolism (Formation/Degradation) of HisGluGln | 2 H2O + Histidyl-Glutamyl-Glutamine => glutamate + glutamine + histidine | cytosol | - | - | - Closed in the default model.
Metabolism (Formation/Degradation) of HisGlyLys | 2 H2O + Histidyl-Lysyl-Lysine => glycine + histidine + lysine | cytosol | - | - | - Closed in the default model.
Metabolism (Formation/Degradation) of HisHisLys | 2 H2O + Histidyl-Histidyl-Lysine => 2 histidine + lysine | cytosol | - | - | - Closed in the default model.
Metabolism (Formation/Degradation) of HisLysAla | 2 H2O + Histidyl-Lysyl-Alanine => alanine + histidine + lysine | cytosol | - | - | - Closed in the default model.
Metabolism (Formation/Degradation) of HisLysGlu | 2 H2O + Histidyl-Lysyl-Glutamate => glutamate + histidine + lysine | cytosol | - | - | - Closed in the default model.
Metabolism (Formation/Degradation) of HisLysIle | 2 H2O + Histidyl-Lysyl-Isoleucine => histidine + isoleucine + lysine | cytosol | - | - | - Closed in the default model.
Metabolism (Formation/Degradation) of HisLysThr | 2 H2O + Histidyl-Lysyl-Threonine => histidine + lysine + threonine | cytosol | - | - | - Closed in the default model.
Metabolism (Formation/Degradation) of HisLysVal | 2 H2O + Histidyl-Lysyl-Valine => histidine + lysine + valine | cytosol | - | - | - Closed in the default model.
Metabolism (Formation/Degradation) of HisMet | H2O + Histidyl-Methionine => histidine + methionine | cytosol | - | - | - Closed in the default model.
Metabolism (Formation/Degradation) of HisMetGln | 2 H2O + Histidyl-Methionyl-Glutamine => glutamine + histidine + methionine | cytosol | - | - | - Closed in the default model.
Metabolism (Formation/Degradation) of HisPheArg | 2 H2O + Histidyl-Phenylalanyl-Arginine => arginine + histidine + phenylalanine | cytosol | - | - | - Closed in the default model.
Metabolism (Formation/Degradation) of HisProLys | 2 H2O + Histidyl-Prolyl-Lysine => histidine + lysine + proline | cytosol | - | - | - Closed in the default model.
Metabolism (Formation/Degradation) of HisTrpHis | 2 H2O + Histidyl-Tryptophanyl-Histidine => 2 histidine + tryptophan | cytosol | - | - | - Closed in the default model.
Metabolism (Formation/Degradation) of IleAsnHis | 2 H2O + Isoleucyl-Asparaginyl-Histidine => asparagine + histidine + isoleucine | cytosol | - | - | - Closed in the default model.
Metabolism (Formation/Degradation) of IleAsp | H2O + Isolecyl-Aspartate => aspartate + isoleucine | cytosol | - | - | - Closed in the default model.
Metabolism (Formation/Degradation) of IleGlyArg | 2 H2O + Isolecyl-Glycyl-Arginine => arginine + glycine + isoleucine | cytosol | - | - | - Closed in the default model.
Metabolism (Formation/Degradation) of IleProLys | 2 H2O + Isolecyl-Prolyl-Lysine => isoleucine + lysine + proline | cytosol | - | - | - Closed in the default model.
Metabolism (Formation/Degradation) of IleSerArg | 2 H2O + Isolecyl-Seryl-Arginine => arginine + isoleucine + serine | cytosol | - | - | - Closed in the default model.
Metabolism (Formation/Degradation) of IleTrptyr | 2 H2O + Isolecyl-Tryptophanyl-Tyrosine => isoleucine + tryptophan + tyrosine | cytosol | - | - | - Closed in the default model.
Metabolism (Formation/Degradation) of LeuAlaArg | 2 H2O + Leucyl-Alanyl-Arginine => alanine + arginine + leucine | cytosol | - | - | - Closed in the default model.
Metabolism (Formation/Degradation) of LeuAsnAsp | 2 H2O + Leucyl-Asparaginyl-Aspartate => asparagine + aspartate + leucine | cytosol | - | - | - Closed in the default model.
Metabolism (Formation/Degradation) of LeuLeuTrp | 2 H2O + Leucyl-Leucyl-Tryptophan => 2 leucine + tryptophan | cytosol | - | - | - Closed in the default model.
Metabolism (Formation/Degradation) of LeuPro | H2O + Leucyl-Proline => leucine + proline | cytosol | - | - | - Closed in the default model.
Metabolism (Formation/Degradation) of LeuProArg | 2 H2O + Leucyl-Prolyl-Arginine => arginine + leucine + proline | cytosol | - | - | - Closed in the default model.
Metabolism (Formation/Degradation) of LeuSerTrp | 2 H2O + Leucyl-Seryl-Tryptophan => leucine + serine + tryptophan | cytosol | - | - | - Closed in the default model.